Exported by metabolic package - OptFlux Project (Fxe/biomodels): Transport, Outer Membrane Porin
Organism: an organism or community that the file does not name
5 reactions.
The model file names no subsystems; reactions are grouped by the subsystem or pathway that their identifiers have in BiGG, VMH, KEGG or MetaCyc, so a group may be only a fragment of its pathway.

reaction | equation | compartment | EC | gene rule | PMID
Copper (Cu+2) transport via diffusion (extracellular to periplasm) | Cu2+_Cu [boundary] <=> Cu2+_Cu [extra Cellular] | several | - | - | -
Phosphonate transport via diffusion (extracellular to periplasm) | Phosphonate_H3O3P [boundary] <=> Phosphonate_H3O3P [extra Cellular] | several | - | - | -
H2s transport via diffusion (extracellular to periplasm) | Hydrogen sulfide_H2S [extra Cellular] <=> Hydrogen sulfide_H2S [cytosol] | several | - | - | -
N-acetylmuramate transport via diffusion (extracellular to periplasm) | N-Acetylmuramate_C11H19NO8 [boundary] => N-Acetylmuramate_C11H19NO8 [extra Cellular] | several | - | - | -
Boundary reactions, boundary, both ways: Sucrose_C12H22O11.